One subsystem of Mada85 (Talon-Jost/SynCom), a genome-scale metabolic model of an organism or community that the file does not name: 5 reactions and 1 gene.

1. murein D,D-carboxypeptidase (murein5p5p) (periplasm), EC 3.4.16.4
   H2O + two linked disacharide pentapeptide murein units (uncrosslinked, middle of chain) ⇌ D-Alanine + two linked disacharide pentapeptide and tetrapeptide murein units (uncrosslinked, middle of chain)  (cytosol)
   Genes: gnl_DSMZ_unitig_0_quiver_consensus_29514_28138

2. murein D,D-carboxypeptidase (murein5px4p) (periplasm), EC 3.4.16.4
   D-Alanine + two disacharide linked murein units, tetrapeptide corsslinked tetrapeptide (A2pm->D-ala) (middle of chain) → H2O + two disacharide linked murein units, pentapeptide crosslinked tetrapeptide (A2pm->D-ala) (middle of chain)  (cytosol)
   Genes: gnl_DSMZ_unitig_0_quiver_consensus_29514_28138

3. murein D,D-carboxypeptidase (murein5px4px4p) (periplasm), EC 3.4.16.4
   D-Alanine + three disacharide linked murein units (tetrapeptide crosslinked tetrapeptide (A2pm->D-ala) & tetrapeptide corsslinked tetrapeptide (A2pm->D-ala)) (middle of chain) → H2O + three disacharide linked murein units (pentapeptide crosslinked tetrapeptide (A2pm->D-ala) tetrapeptide corsslinked tetrapeptide (A2pm->D-ala)) (middle of chain)  (cytosol)
   Genes: gnl_DSMZ_unitig_0_quiver_consensus_29514_28138

4. murein D,D-carboxypeptidase (murein5p4p) (periplasm), EC 3.4.16.4
   H2O + two linked disacharide pentapeptide and tetrapeptide murein units (uncrosslinked, middle of chain) ⇌ D-Alanine + two linked disacharide tetrapeptide murein units (uncrosslinked, middle of chain)  (cytosol)
   Genes: gnl_DSMZ_unitig_0_quiver_consensus_29514_28138

5. murein D,D-carboxypeptidase (murein5p3p) (periplasm), EC 3.4.16.4
   H2O + two linked disacharide pentapeptide and tripeptide murein units (uncrosslinked, middle of chain) ⇌ D-Alanine + two linked disacharide tetrapeptide and tripeptide murein units (uncrosslinked, middle of chain)  (cytosol)
   Genes: gnl_DSMZ_unitig_0_quiver_consensus_29514_28138

Subsystem: peptidoglycan maturation (meso-diaminopimelate containing)